DF (cumbof/muODE): N-acetylglucosamine degradation I
Organism: an organism or community that the file does not name
4 reactions and 3 genes.

reaction | equation | compartment | EC | gene rule | PMID
N-Acetyl-D-glucosamine-6-phosphate amidohydrolase | H2O + N-Acetyl-D-glucosamine 6-phosphate -> Acetate + D-Glucosamine phosphate | cytosol | 3.5.1.25 | CP102279_1_2733 | -
N-Acetyl-D-galactosamine 6-phosphate amidohydrolase | H2O + N-Acetyl-D-galactosamine 6-phosphate <-> Acetate + D-Galactosamine 6-phosphate | cytosol | 3.5.1.25 | CP102279_1_2733 | -
D-glucosamine-6-phosphate aminohydrolase (ketol isomerizing) | H2O + D-Glucosamine phosphate -> NH3 + D-fructose-6-phosphate | cytosol | 3.5.99.6 | CP102279_1_2283 or CP102279_1_2740 | -
D-glucosamine-6-phosphate aminohydrolase (ketol isomerizing) | H2O + D-Glucosamine phosphate -> NH3 + 6-O-phosphonato-beta-D-fructofuranose | cytosol | 3.5.99.6 | CP102279_1_2283 or CP102279_1_2740 | -

Genes: CP102279_1_2283, CP102279_1_2740, CP102279_1_2733